Fatty acid biosynthesis in Homo sapiens
Subsystem of blankName (saracardoso/Metabolic_Models), a genome-scale metabolic model of Homo sapiens. It holds 62 reactions and 22 genes.

reaction | equation | compartment | EC | gene rule | PMID
MAR00709 | H2O + palmitoyl-CoA => CoA + H+ + palmitate | peroxisome | 3.1.2.2, 3.1.2.22 | ACOT7 or ACOT2 or PPT1 or BAAT or ACOT4 or ACOT1 or ACOT6 or PPT2 or EGFL8 | 10092594, 6151837 Closed in the default model.
MAR02172 | dodecanoyl-[ACP] + H2O => [ACP] + H+ + lauric acid | cytosol | 3.1.2.14, 3.1.2.21 | OLAH or FASN | - Closed in the default model.
MAR02150 | [ACP] + acetyl-CoA => acetyl-[ACP] + CoA | cytosol | 2.3.1.85 | FASN | 11750882, 4452359, 6137188, 7567999, 7834997, 8962082
MAR02151 | [ACP] + malonyl-CoA => CoA + malonyl-[ACP] | cytosol | 2.3.1.85, 2.3.1.39 | MCAT or FASN | 11750882, 12882974, 4452359, 6137188, 7567999, 7834997, 8962082
MAR02322: 3-Oxoacyl-Acp Synthase, Mitochondrial Polyunsaturated Fatty Acid Biosynthesis | H+ + hexadecanoyl-[ACP] + malonyl-[ACP] => [ACP] + CO2 + 3-Oxostearoyl-ACP | cytosol | 2.3.1.85 | OXSM | 11750882, 4452359, 6137188, 7567999, 7834997, 8962082
MAR02323: Fatty Acid Synthase Polyunsaturated Fatty Acid Biosynthesis | H+ + NADPH + 3-Oxostearoyl-ACP => NADP+ + 3-Hydroxystearoyl-ACP | cytosol | 2.3.1.85 | FASN | 11750882, 4452359, 6137188, 7567999, 7834997, 8962082
MAR02325: Fatty Acid Synthase Polyunsaturated Fatty Acid Biosynthesis | 3-Hydroxystearoyl-ACP => H2O + (2E)-Octadecenoyl-ACP | cytosol | 2.3.1.85 | FASN | 7567999
MAR02327: Fatty Acid Synthase Polyunsaturated Fatty Acid Biosynthesis | H+ + NADPH + (2E)-Octadecenoyl-ACP => NADP+ + Stearoyl-ACP | cytosol | 2.3.1.85 | FASN | 7567999
MAR02329: Oleoyl-Acp Hydrolase | H2O + Stearoyl-ACP => [ACP] + H+ + stearate | cytosol | 2.3.1.85 | OLAH | 7567999
MAR02177 | H2O + tetradecanoyl-[ACP] => [ACP] + H+ + myristic acid | cytosol | 3.1.2.14, 2.3.1.85 | OLAH or FASN | - Closed in the default model.
MAR02182 | H2O + hexadecanoyl-[ACP] => [ACP] + H+ + palmitate | cytosol | 3.1.2.14, 2.3.1.85 | OLAH or FASN | 7567999 Closed in the default model.
MAR11305: Fas180 | 3 H+ + malonyl-CoA + 2 NADPH + palmitate => CO2 + CoA + H2O + 2 NADP+ + stearate | cytosol | 2.7.1.91 | - | 22041191 Closed in the default model.
MAR02248 | H2O + tridecanoyl-[ACP] => [ACP] + H+ + tridecylic acid | cytosol | 3.1.2.14, 2.3.1.85 | OLAH or FASN | - Closed in the default model.
MAR02253 | H2O + pentadecanoyl-[ACP] => [ACP] + H+ + pentadecylic acid | cytosol | 3.1.2.14, 2.3.1.85 | OLAH or FASN | - Closed in the default model.
MAR02258 | H2O + heptadecanoyl-[ACP] => [ACP] + H+ + margaric acid | cytosol | 3.1.2.14, 2.3.1.85 | OLAH or FASN | -
MAR00145: Fatty Acyl Coenzyme A Desaturase (N-C18:2CoA -> N-C18:3CoA) | H+ + linolenoyl-CoA + NADH + O2 => (6Z,9Z,12Z,15Z)-octadecatetraenoyl-CoA + 2 H2O + NAD+ | cytosol | 1.14.19.1 | FADS2 | - Closed in the default model.
MAR00745: Fatty-Acyl Coenzyme A Elongation (N-C20:4CoA) | (6Z,9Z,12Z,15Z)-octadecatetraenoyl-CoA + 5 H+ + malonyl-CoA + 4 NADPH + O2 => (8Z,11Z,14Z,17Z)-eicosatetraenoyl-CoA + CO2 + CoA + 3 H2O + 4 NADP+ | cytosol | 2.3.1.86 | ELOVL5 or ELOVL4 or ELOVL6 or ELOVL2 | 11138005, 15189125 Closed in the default model.
MAR00186: Fatty Acyl Coenzyme A Desaturase (N-C20:4CoA -> N-C20:5CoA) | (8Z,11Z,14Z,17Z)-eicosatetraenoyl-CoA + H+ + NADH + O2 => (5Z,8Z,11Z,14Z,17Z)-eicosapentaenoyl-CoA + 2 H2O + NAD+ | cytosol | 1.14.19.1 | FADS1 | - Closed in the default model.
MAR00749: Fatty-Acyl Coenzyme A Elongation (N-C20:5CoA) | (5Z,8Z,11Z,14Z,17Z)-eicosapentaenoyl-CoA + 5 H+ + malonyl-CoA + 4 NADPH + O2 => (7Z,10Z,13Z,16Z,19Z)-docosapentaenoyl-CoA + CO2 + CoA + 3 H2O + 4 NADP+ | cytosol | 2.3.1.86 | ELOVL5 or ELOVL4 or ELOVL6 or ELOVL2 | 11138005, 15189125 Closed in the default model.
MAR00152: Fatty Acyl Coenzyme A Desaturase (N-C18:2CoA -> N-C18:3CoA) | H+ + linoleoyl-CoA + NADH + O2 => gamma-linolenoyl-CoA + 2 H2O + NAD+ | cytosol | 1.14.99.25 | FADS2 or FADS1 | -
MAR00743: Fatty-Acyl Coenzyme A Elongation (N-C18:3CoA) | gamma-linolenoyl-CoA + 5 H+ + malonyl-CoA + 4 NADPH + O2 => CO2 + CoA + dihomo-gamma-linolenoyl-CoA + 3 H2O + 4 NADP+ | cytosol | 2.3.1.86 | ELOVL5 or ELOVL4 or ELOVL6 or ELOVL2 | 11138005, 15189125 Closed in the default model.
MAR00181: Fatty Acyl Coenzyme A Desaturase (N-C20:3CoA -> N-C20:4CoA) | dihomo-gamma-linolenoyl-CoA + H+ + NADH + O2 => arachidonyl-CoA + 2 H2O + NAD+ | cytosol | 1.14.19.1 | FADS1 | - Closed in the default model.
MAR00747: Fatty-Acyl Coenzyme A Elongation (N-C20:4CoA) | arachidonyl-CoA + 5 H+ + malonyl-CoA + 4 NADPH + O2 => (7Z,10Z,13Z,16Z)-docosatetraenoyl-CoA + CO2 + CoA + 3 H2O + 4 NADP+ | cytosol | 2.3.1.86 | ELOVL5 or ELOVL4 or ELOVL6 or ELOVL2 | 11138005, 15189125 Closed in the default model.
MAR00205: Fatty Acyl Coenzyme A Desaturase (N-C22:4CoA -> N-C22:5CoA) | H+ + NADH + O2 + (7Z,10Z,13Z,16Z)-docosatetraenoyl-CoA => (4Z,7Z,10Z,13Z,16Z)-docosapentaenoyl-CoA + 2 H2O + NAD+ | peroxisome | 1.14.19.1 | - | - Closed in the default model.
MAR00218: Fatty Acyl Coenzyme A Desaturase (N-C22:5CoA -> N-C22:6CoA) | H+ + NADH + O2 + (7Z,10Z,13Z,16Z,19Z)-docosapentaenoyl-CoA => (4Z,7Z,10Z,13Z,16Z,19Z)-docosahexaenoyl-CoA + 2 H2O + NAD+ | peroxisome | 1.14.19.1 | - | -
MAR01036: Fatty Acyl Coenzyme A Synthase (N-C8:0CoA), Lumped Reaction | acetyl-CoA + 9 H+ + 3 malonyl-CoA + 6 NADPH => 3 CO2 + 3 CoA + 3 H2O + 6 NADP+ + octanoyl-CoA | cytosol | 2.3.1.86 | FASN | 11756679, 15507492, 2669958
MAR01012: Fatty Acyl Coenzyme A Synthase (N-C10:0CoA) | 3 H+ + malonyl-CoA + 2 NADPH + octanoyl-CoA => CO2 + CoA + decanoyl-CoA + H2O + 2 NADP+ | cytosol | 2.3.1.86 | - | 11756679, 15507492, 2669958 Closed in the default model.
MAR01019: Fatty-Acyl Coenzyme A Synthase (N-C12:0CoA) | decanoyl-CoA + 3 H+ + malonyl-CoA + 2 NADPH => CO2 + CoA + H2O + lauroyl-CoA + 2 NADP+ | cytosol | 2.3.1.86 | - | 11756679, 15507492 Closed in the default model.
MAR01024: Fatty-Acyl Coenzyme A Synthase (N-C14:0CoA) | 3 H+ + lauroyl-CoA + malonyl-CoA + 2 NADPH => CO2 + CoA + H2O + myristoyl-CoA + 2 NADP+ | cytosol | 2.3.1.86 | - | 11756679, 15507492, 2669958 Closed in the default model.
MAR01031: Fatty-Acyl Coenzyme A Synthase (N-C16:0CoA) | 3 H+ + malonyl-CoA + myristoyl-CoA + 2 NADPH => CO2 + CoA + H2O + 2 NADP+ + palmitoyl-CoA | cytosol | 2.3.1.86 | - | 11756679, 15507492, 2669958 Closed in the default model.
MAR00144: Palmitoyl Coenzyme A Desaturase (N-C16:0CoA -> N-C16:1CoA) | H+ + NADH + O2 + palmitoyl-CoA => 2 H2O + NAD+ + palmitoleoyl-CoA | cytosol | 1.14.19.1 | SCD | 14967823 Closed in the default model.
MAR03618: RE3241C | H+ + malonyl-CoA + palmitoleoyl-CoA => CO2 + CoA + 3-Oxo-Cis-9-Octadecenoyl Coenzyme A | cytosol | 2.3.1.16 | ELOVL5 or ELOVL4 or ELOVL6 or ELOVL2 | 10970790 Closed in the default model.
MAR03620: RE3242C | H+ + NADPH + 3-Oxo-Cis-9-Octadecenoyl Coenzyme A => NADP+ + 3(S)-Hydroxy-Cis-9-Octadecenoyl Coenzyme A | cytosol | 2.3.1.16 | - | 10970790 Closed in the default model.
MAR03623: RE3243C | 3(S)-Hydroxy-Cis-9-Octadecenoyl Coenzyme A => H2O + Trans,Cis-2,9-Octadecadienoyl Coenzyme A | cytosol | 4.2.1.17 | - | 10970790, 11567032, 2114179 Closed in the default model.
MAR03745: RE3244C | H+ + NADPH + Trans,Cis-2,9-Octadecadienoyl Coenzyme A => NADP+ + oleoyl-CoA | cytosol | 5.1.99.4 | - | 10970790 Closed in the default model.
MAR00149: Fatty Acyl Coenzyme A Desaturase (N-C18:1CoA -> N-C18:2CoA) | H+ + NADH + O2 + oleoyl-CoA => (6Z,9Z)-octadecadienoyl-CoA + 2 H2O + NAD+ | cytosol | 1.14.99.25 | FADS2 | -
MAR01032: Fatty-Acyl Coenzyme A Synthase (N-C18:0CoA) | 3 H+ + malonyl-CoA + 2 NADPH + palmitoyl-CoA => CO2 + CoA + H2O + 2 NADP+ + stearoyl-CoA | cytosol | 2.3.1.86 | - | 11756679, 15507492, 2669958 Closed in the default model.
MAR00146: Stearoyl Coenzyme A Desaturase (N-C18:0CoA -> N-C18:1CoA) | H+ + NADH + O2 + stearoyl-CoA => 2 H2O + NAD+ + oleoyl-CoA | cytosol | 1.14.19.1 | SCD | 14967823 Closed in the default model.
MAR00147: Stearoyl Coenzyme A Desaturase (N-C18:0CoA -> N-C18:1CoA) | H+ + NADH + O2 + stearoyl-CoA => 2 H2O + NAD+ + 11-Octadecenoyl Coenzyme A | cytosol | 1.14.19.1 | SCD | 14967823 Closed in the default model.
MAR00150: Fatty Acyl Coenzyme A Desaturase (N-C18:1CoA -> N-C18:2CoA) | H+ + NADH + O2 + 11-Octadecenoyl Coenzyme A => (6Z,9Z)-octadecadienoyl-CoA + 2 H2O + NAD+ | cytosol | 1.14.19.1 | FADS2 | - Closed in the default model.
MAR00148: Stearoyl Coenzyme A Desaturase (N-C18:0CoA -> N-C18:1CoA) | H+ + NADH + O2 + stearoyl-CoA => (2E)-octadecenoyl-CoA + 2 H2O + NAD+ | cytosol | 1.14.19.1 | SCD | 14967823 Closed in the default model.
MAR00151: Fatty Acyl Coenzyme A Desaturase (N-C18:1CoA -> N-C18:2CoA) | (2E)-octadecenoyl-CoA + H+ + NADH + O2 => (6Z,9Z)-octadecadienoyl-CoA + 2 H2O + NAD+ | cytosol | 1.14.99.25 | FADS2 | - Closed in the default model.
MAR09938: Desaturation of Myristic Acid to 9-Tetradecenoic Acid | H+ + myristoyl-CoA + NADH + O2 => 2 H2O + NAD+ + Tetradecenoyl Coenzyme A (N-C14:1) | cytosol | 1.14.19.1 | FADS2 | - Closed in the default model.
MAR01471: B-Ketoacyl Synthetase (Palmitate, N-C16:0) | acetyl-CoA + 20 H+ + 7 malonyl-CoA + 14 NADPH => 7 CO2 + 8 CoA + 6 H2O + 14 NADP+ + palmitate | cytosol | 2.3.1.85 | - | 11756679, 15507492, 2669958 Closed in the default model.
MAR02185: (3R)-3-Hydroxytetradecanoyl-[Acyl-Carrier-Protein]:NADP+ Oxidoreductase Fatty Acid Biosynthesis | HMA + NADP+ => 3-oxotetradecanoyl-[ACP] + H+ + NADPH | cytosol | 2.3.1.85 | FASN | 11750882, 4452359, 6137188, 7567999, 7834997, 8962082
MAR02494: RE0569E | H+ + malonyl-CoA + eicosanoyl-CoA => CO2 + CoA + 3-oxodocosanoyl-CoA | extracellular | - | LOXL2 | 10479480 Closed in the default model.
MAR03619: RE3241R | H+ + malonyl-CoA + palmitoleoyl-CoA => CO2 + CoA + 3-Oxo-Cis-9-Octadecenoyl Coenzyme A | endoplasmic reticulum | 2.3.1.16 | ELOVL5 or ELOVL1 or ELOVL6 or ELOVL2 | 10970790
MAR03621: RE3242R | H+ + NADPH + 3-Oxo-Cis-9-Octadecenoyl Coenzyme A <=> NADP+ + 3(S)-Hydroxy-Cis-9-Octadecenoyl Coenzyme A | endoplasmic reticulum | 4.2.1.17 | ELOVL1 | 10970790
MAR03624: RE3243R | 3(S)-Hydroxy-Cis-9-Octadecenoyl Coenzyme A <=> H2O + Trans,Cis-2,9-Octadecadienoyl Coenzyme A | endoplasmic reticulum | 4.2.1.17 | ELOVL1 | 10970790, 11567032, 2114179
MAR03749: RE3244R | H+ + NADPH + Trans,Cis-2,9-Octadecadienoyl Coenzyme A <=> NADP+ + oleoyl-CoA | endoplasmic reticulum | - | ELOVL1 | 10970790
MAR03604: RE3224R | H+ + malonyl-CoA + oleoyl-CoA => CO2 + CoA + 3-oxo-11-cis-eicosenoyl-CoA | endoplasmic reticulum | - | ELOVL5 or ELOVL1 or ELOVL6 or ELOVL2 | 10970790
MAR03607: RE3227R | H+ + NADPH + 3-oxo-11-cis-eicosenoyl-CoA <=> NADP+ + 3(S)-hydroxy-11-cis-eicosenoyl-CoA | endoplasmic reticulum | - | ELOVL1 | 10970790
MAR03608: RE3228R | 3(S)-hydroxy-11-cis-eicosenoyl-CoA <=> H2O + trans,cis-2,11-eicosadienoyl-CoA | endoplasmic reticulum | - | ELOVL1 | 10970790
MAR03609: RE3229R | H+ + NADPH + trans,cis-2,11-eicosadienoyl-CoA <=> (11Z)-eicosenoyl-CoA + NADP+ | endoplasmic reticulum | - | ELOVL1 | 10970790
MAR03605: RE3225R | (11Z)-eicosenoyl-CoA + H+ + malonyl-CoA => CO2 + CoA + 3-oxo-13cis-docosenoyl-CoA | endoplasmic reticulum | - | ELOVL5 or ELOVL1 or ELOVL6 or ELOVL2 | 10970790
MAR03610: RE3230R | H+ + NADPH + 3-oxo-13cis-docosenoyl-CoA <=> NADP+ + 3(S)-hydroxy-13-cis-docosenoyl-CoA | endoplasmic reticulum | - | ELOVL1 | 10970790
MAR03611: RE3231R | 3(S)-hydroxy-13-cis-docosenoyl-CoA <=> H2O + trans,cis-2,13-docosadienoyl-CoA | endoplasmic reticulum | - | ELOVL1 | 10970790
MAR03612: RE3232R | H+ + NADPH + trans,cis-2,13-docosadienoyl-CoA <=> (13Z)-docosenoyl-CoA + NADP+ | endoplasmic reticulum | - | ELOVL1 | 10970790
MAR03606: RE3226R | (13Z)-docosenoyl-CoA + H+ + malonyl-CoA => CO2 + CoA + 3-oxo-cis-15-tetracosaenoyl-CoA | endoplasmic reticulum | - | ELOVL5 or ELOVL1 or ELOVL6 or ELOVL2 | 10970790
MAR03615: RE3234R | H+ + NADPH + 3-oxo-cis-15-tetracosaenoyl-CoA <=> NADP+ + 3(S)-hydroxy-cis-15-tetracosaenoyl-CoA | endoplasmic reticulum | 1.1.1.35 | ELOVL1 | 10970790
MAR03616: RE3235R | 3(S)-hydroxy-cis-15-tetracosaenoyl-CoA <=> H2O + trans,cis-2,15-tetracosadienoyl-CoA | endoplasmic reticulum | 1.1.1.35 | ELOVL1 | 10970790
MAR03617: RE3236R | H+ + NADPH + trans,cis-2,15-tetracosadienoyl-CoA <=> (15Z)-tetracosenoyl-CoA + NADP+ | endoplasmic reticulum | - | ELOVL1 | 10970790